One subsystem of GCF_022693475.1 (pascalaldo/bigg_models_data), a genome-scale metabolic model of an organism or community that the file does not name: 11 reactions and 9 genes.
The model file names no subsystems; reactions are grouped by the subsystem or pathway that their identifiers have in BiGG, VMH, KEGG or MetaCyc, so a group may be only a fragment of its pathway.

1. Cardiolipin synthase (n-C16:0)
   2 Phosphatidylglycerol (dihexadecanoyl, n-C16:0) ⇌ Cardiolipin (tetrahexadecanoyl, n-C16:0) + Glycerol  (cytosol)
   Genes: CLOINNGCF_022693475_19815

2. CLS
   CDP-1,2-dihexadecanoylglycerol + Phosphatidylglycerol (dihexadecanoyl, n-C16:0) ⇌ Cardiolipin (tetrahexadecanoyl, n-C16:0) + CMP + H+  (cytosol)

3. Diacylglycerol kinase (n-C16:0), EC 2.7.1.107
   1,2-Diacyl-sn-glycerol (dihexadecanoyl, n-C16:0) + ATP → ADP + H+ + 1,2-dihexadecanoyl-sn-glycerol 3-phosphate  (cytosol)
   Genes: CLOINNGCF_022693475_17835

4. CDP-diacylglycerol synthetase (n-C16:0), EC 2.7.7.41
   CTP + H+ + 1,2-dihexadecanoyl-sn-glycerol 3-phosphate → CDP-1,2-dihexadecanoylglycerol + Diphosphate  (cytosol)
   Genes: CLOINNGCF_022693475_07280 or CLOINNGCF_022693475_17080

5. Phosphatidylglycerol synthase (n-C16:0), EC 2.7.8.5
   CDP-1,2-dihexadecanoylglycerol + Glycerol 3-phosphate → CMP + H+ + Phosphatidylglycerophosphate (dihexadecanoyl, n-C16:0)  (cytosol)
   Genes: CLOINNGCF_022693475_13415

6. Glycerol 3 phosphate dehydrogenase  NAD, EC 1.1.1.8, 1.1.1.94
   Dihydroxyacetone phosphate + H+ + NADH ⇌ Glycerol 3-phosphate + NAD+  (cytosol)
   Genes: CLOINNGCF_022693475_07660 or CLOINNGCF_022693475_09455 or CLOINNGCF_022693475_17690

7. Phosphatidylglycerol phosphate phosphatase (periplasm, n-C16:0), EC 3.1.3.27
   H2O + Phosphatidylglycerophosphate (dihexadecanoyl, n-C16:0) → Phosphatidylglycerol (dihexadecanoyl, n-C16:0) + Phosphate  (periplasm)

8. Cardiolipin synthase (periplasmic, n-C16:0)
   2 Phosphatidylglycerol (dihexadecanoyl, n-C16:0) ⇌ Cardiolipin (tetrahexadecanoyl, n-C16:0) + Glycerol  (periplasm)

9. Cardiolipin hydrolase (periplasm, n-C16:0)
   Cardiolipin (tetrahexadecanoyl, n-C16:0) + H2O → H+ + 1,2-dihexadecanoyl-sn-glycerol 3-phosphate + Phosphatidylglycerol (dihexadecanoyl, n-C16:0)  (periplasm)

10. Phosphatidate phosphatase (periplasmic, n-C16:0), EC 3.1.3.4
   H2O + 1,2-dihexadecanoyl-sn-glycerol 3-phosphate → 1,2-Diacyl-sn-glycerol (dihexadecanoyl, n-C16:0) + Phosphate  (periplasm)

11. Sulfite reductase
   5 H+ + 3 NADH + Sulfite → 3 H2O + Hydrogen sulfide + 3 NAD+  (cytosol)
   Genes: CLOINNGCF_022693475_09080

Subsystem: Glycerophospholipid metabolism